Generated by homology with MetaCyc database (JunGeng/Microbiota-D3): dTDP-3-acetamido-alpha-D-fucose biosynthesis
Organism: Oribacterium sinus F0268
3 reactions and 3 genes.

1. glucose-1-phosphate thymidylyltransferase;dTDP-glucose pyrophosphorylase (DTDPGLUCOSEPP-RXN), EC 2.7.7.24
   alpha-D-glucopyranose 1-phosphate + H+ + dTTP => dTDP-alpha-D-glucose + diphosphate  (system)
   Genes: WP_007155813.1

2. dTDP-glucose 4,6-dehydratase;dTDP-D-glucose 4,6-dehydratase;dTDP-glucose-4,6-dehydratase (DTDPGLUCDEHYDRAT-RXN), EC 4.2.1.46
   dTDP-alpha-D-glucose => dTDP-4-dehydro-6-deoxy-alpha-D-glucopyranose + H2O  (system)
   Genes: WP_007155814.1

3. dTDP-3-amino-3,6-dideoxy-alpha-D-galactopyranose transaminase (RXN-12811), EC 2.6.1.90
   2-oxoglutarate + dTDP-3-amino-3,6-dideoxy-alpha-D-galactopyranose <=> dTDP-3-dehydro-6-deoxy-alpha-D-galactopyranose + L-glutamate  (system)
   Genes: WP_007157038.1